# Pentose phosphate pathway - Streptococcus pneumoniae CGSP14 (serotype 14)
KEGG pathway spw00030
Organism: Streptococcus pneumoniae CGSP14 (serotype 14) (Prokaryotes > Bacteria > Bacilli > Streptococcus)
Projected from a reference pathway through KEGG orthologs, so not all of it need apply to this organism.
Class: Metabolism > Carbohydrate metabolism

The pentose phosphate pathway is a process of glucose turnover that produces NADPH as reducing equivalents and pentoses as essential parts of nucleotides. There are two different phases in the pathway. One is irreversible oxidative phase in which glucose-6P is converted to ribulose-5P by oxidative decarboxylation, and NADPH is generated. The other is reversible non-oxidative phase in which phosphorylated sugars are interconverted to generate xylulose-5P, ribulose-5P, and ribose-5P. Phosphoribosyl pyrophosphate (PRPP) formed from ribose-5P is an activated compound used in the biosynthesis of histidine and purine/pyrimidine nucleotides. This pathway map also shows the Entner-Doudoroff pathway where 6-P-gluconate is dehydrated and then cleaved into pyruvate and glyceraldehyde-3P.

Pentose phosphate pathway, oxidative phase, glucose-6P => ribulose-5P (module M00006, complete in this genome):
(1) beta-D-Glucose 6-phosphate => D-Glucono-1,5-lactone 6-phosphate. beta-D-Glucose 6-phosphate + NADP+ <=> D-Glucono-1,5-lactone 6-phosphate + NADPH + H+ (R02736, EC 1.1.1.363, 1.1.1.49). Catalysed by glucose-6-phosphate 1-dehydrogenase: zwf (SPCG_1060). Alternatively: beta-D-Glucose 6-phosphate + NAD+ <=> D-Glucono-1,5-lactone 6-phosphate + NADH + H+ (R10907, EC 1.1.1.363). Catalysed by glucose-6-phosphate 1-dehydrogenase: zwf.
(2) D-Glucono-1,5-lactone 6-phosphate => 6-Phospho-D-gluconate. D-Glucono-1,5-lactone 6-phosphate + H2O <=> 6-Phospho-D-gluconate (R02035, EC 3.1.1.31). Catalysed by 6-phosphogluconolactonase: SPCG_1490.
(3) 6-Phospho-D-gluconate => D-Ribulose 5-phosphate. 6-Phospho-D-gluconate + NADP+ <=> D-Ribulose 5-phosphate + CO2 + NADPH + H+ (R01528, EC 1.1.1.44). Catalysed by 6-phosphogluconate dehydrogenase: gnd (SPCG_0371). Alternatively: 6-Phospho-D-gluconate + NAD+ <=> D-Ribulose 5-phosphate + CO2 + NADH + H+ (R10221, EC 1.1.1.343). Catalysed by 6-phosphogluconate dehydrogenase: gnd.

Pentose phosphate pathway (Pentose phosphate cycle) (module M00004, partly present):
(1) beta-D-Glucose 6-phosphate => D-Glucono-1,5-lactone 6-phosphate. Reaction R02736 (zwf), as in step 1 of module M00006. Alternatively: Reaction R10907 (zwf), as in step 1 of module M00006.
(2) D-Glucono-1,5-lactone 6-phosphate => 6-Phospho-D-gluconate. Reaction R02035 (SPCG_1490), as in step 2 of module M00006.
(3) 6-Phospho-D-gluconate => D-Ribulose 5-phosphate. Reaction R01528 (gnd), as in step 3 of module M00006. Alternatively: Reaction R10221 (gnd), as in step 3 of module M00006.
(4) D-Ribulose 5-phosphate <=> D-Xylulose 5-phosphate (R01529, EC 5.1.3.1). Catalysed by ribulose-phosphate 3-epimerase: rpe (SPCG_1946).
(5) From the product of step 3: D-Ribulose 5-phosphate <=> D-Ribose 5-phosphate. D-Ribose 5-phosphate <=> D-Ribulose 5-phosphate (R01056, EC 5.3.1.6). Catalysed by ribose 5-phosphate isomerase A: rpiA (SPCG_0770).
(6) D-Ribose 5-phosphate + D-Xylulose 5-phosphate <=> Sedoheptulose 7-phosphate + D-Glyceraldehyde 3-phosphate. Sedoheptulose 7-phosphate + D-Glyceraldehyde 3-phosphate <=> D-Ribose 5-phosphate + D-Xylulose 5-phosphate (R01641, EC 2.2.1.1). Catalysed by transketolase: tktA (SPCG_1995), tktC (SPCG_2096), tktN (SPCG_2097).
(7) Sedoheptulose 7-phosphate + D-Glyceraldehyde 3-phosphate <=> D-Erythrose 4-phosphate + D-Fructose 6-phosphate. Reaction R08575. No gene is listed for this step.
(8) D-Erythrose 4-phosphate + D-Xylulose 5-phosphate <=> D-Fructose 6-phosphate + D-Glyceraldehyde 3-phosphate. D-Fructose 6-phosphate + D-Glyceraldehyde 3-phosphate <=> D-Erythrose 4-phosphate + D-Xylulose 5-phosphate (R01067, EC 2.2.1.1). Catalysed by transketolase: tktA, tktC, tktN.
(9) D-Fructose 6-phosphate <=> alpha-D-Glucose 6-phosphate. alpha-D-Glucose 6-phosphate <=> D-Fructose 6-phosphate (R13199, EC 5.3.1.9). Catalysed by glucose-6-phosphate isomerase: gpi (SPCG_2037).
(10) alpha-D-Glucose 6-phosphate <=> beta-D-Glucose 6-phosphate (R02739, EC 5.3.1.9). Catalysed by glucose-6-phosphate isomerase: gpi.

Formaldehyde assimilation, ribulose monophosphate pathway (module M00345, partly present):
(1) D-Ribulose 5-phosphate + Formaldehyde <=> D-arabino-Hex-3-ulose 6-phosphate. Reaction R05338. No gene is listed for this step.
(2) D-arabino-Hex-3-ulose 6-phosphate <=> D-Fructose 6-phosphate. Reaction R05339. No gene is listed for this step.
(3) D-Fructose 6-phosphate => D-Fructose 1,6-bisphosphate. ATP + D-Fructose 6-phosphate <=> ADP + D-Fructose 1,6-bisphosphate (R00756, EC 2.7.1.11). Catalysed by 6-phosphofructokinase 1: pfkA (SPCG_0872).
(4) D-Fructose 1,6-bisphosphate <=> D-Glyceraldehyde 3-phosphate. D-Fructose 1,6-bisphosphate <=> Glycerone phosphate + D-Glyceraldehyde 3-phosphate (R01068, EC 4.1.2.13). Catalysed by fructose-bisphosphate aldolase, class II: fba (SPCG_0566).

Further reactions:
- 2-Dehydro-3-deoxy-6-phospho-D-gluconate <=> D-Glyceraldehyde 3-phosphate + Pyruvate (R05605, EC 4.1.2.14). Catalysed by 2-dehydro-3-deoxyphosphogluconate aldolase / (4S)-4-hydroxy-2-oxoglutarate aldolase: kdgA (SPCG_0323).
- D-Ribose 5-phosphate <=> 5-Phospho-alpha-D-ribose 1-diphosphate. ATP + D-Ribose 5-phosphate <=> AMP + 5-Phospho-alpha-D-ribose 1-diphosphate (R01049, EC 2.7.6.1). Catalysed by ribose-phosphate pyrophosphokinase: prsA (SPCG_0029), SPCG_1184.
- 2-Dehydro-3-deoxy-D-gluconate => 2-Dehydro-3-deoxy-6-phospho-D-gluconate. ATP + 2-Dehydro-3-deoxy-D-gluconate <=> ADP + 2-Dehydro-3-deoxy-6-phospho-D-gluconate (R01541, EC 2.7.1.45). Catalysed by 2-dehydro-3-deoxygluconokinase: SPCG_0324.
- D-Glyceraldehyde 3-phosphate => 3-Phospho-D-glycerate. D-Glyceraldehyde 3-phosphate + NADP+ + H2O <=> 3-Phospho-D-glycerate + NADPH + H+ (R01058, EC 1.2.1.9). Catalysed by glyceraldehyde-3-phosphate dehydrogenase (NADP+): gapN (SPCG_1160).
- alpha-D-Glucose 6-phosphate <=> beta-D-Fructose 6-phosphate (R02740, EC 5.3.1.9). Catalysed by glucose-6-phosphate isomerase: gpi.
- alpha-D-Ribose 1-phosphate <=> D-Ribose 5-phosphate (R01057, EC 5.4.2.2, 5.4.2.7). Catalysed by phosphoglucomutase: pgm (SPCG_1481); phosphopentomutase: deoB (SPCG_0771).
- 2-Deoxy-D-ribose 1-phosphate <=> 2-Deoxy-D-ribose 5-phosphate (R02749, EC 5.4.2.7). Catalysed by phosphopentomutase: deoB.
- 2-Deoxy-D-ribose 5-phosphate <=> D-Glyceraldehyde 3-phosphate. 2-Deoxy-D-ribose 5-phosphate <=> D-Glyceraldehyde 3-phosphate + Acetaldehyde (R01066, EC 4.1.2.4). Catalysed by deoxyribose-phosphate aldolase: deoC (SPCG_0785).

Modules complete in this genome:
- PRPP biosynthesis, ribose-5P => PRPP (M00005)
- Pentose phosphate pathway, oxidative phase, glucose-6P => ribulose-5P (M00006)
